# Nitrogen cycle - Qingshengfaniella alkalisoli
KEGG pathway lit01310
Organism: Qingshengfaniella alkalisoli (Prokaryotes > Bacteria > Alphaproteobacteria > Qingshengfaniella)
Derived from the reference map by orthology, which does not show that the pathway is active here.
Only part of this genome's gene assignments is listed here.
Class: Pathway map

## Assimilatory nitrate reduction, nitrate => ammonia (module M00531, complete in this genome)
(1) Nitrate => Nitrite. Nitrite + Acceptor + H2O <=> Nitrate + Reduced acceptor (R00798, EC 1.7.99.-). Catalysed by nitrate reductase (cytochrome): napA (FPZ52_02775).
(2) Nitrite => Ammonia. Ammonia + 3 NAD+ + 2 H2O <=> Nitrite + 3 NADH + 3 H+ (R00787, EC 1.7.1.4). Catalysed by nitrite reductase [NAD(P)H] small subunit: nirD (FPZ52_03745); nitrite reductase [NAD(P)H] large subunit: FPZ52_03750. Alternatively: Ammonia + 3 NADP+ + 2 H2O <=> Nitrite + 3 NADPH + 3 H+ (R00789, EC 1.7.1.4). Catalysed by nitrite reductase [NAD(P)H] small subunit: nirD; nitrite reductase [NAD(P)H] large subunit: FPZ52_03750.

## Further reactions
* Nitrate => Nitrite. 2 Ferrocytochrome + Nitrate <=> 2 Ferricytochrome + Nitrite + H2O (R03071, EC 1.9.6.1). Catalysed by nitrate reductase (cytochrome): napA.

## Modules complete in this genome
* Assimilatory nitrate reduction, nitrate => ammonia (M00531)
